One subsystem of ecoli_k12_genome (kshitijtandon/fisabio-gapseq-workshop), a genome-scale metabolic model of an organism or community that the file does not name: 4 reactions and 4 genes.

- ATP + Sulfate ⇌ PPi + APS in the cytosol. ATP:sulfate adenylyltransferase (EC 2.7.7.4), encoded by NP_417231.1 and NP_417232.1.
- 3 H+ + 3 NADPH + Sulfite → 3 H2O + 3 NADP + H2S in the cytosol. hydrogen-sulfide:NADP+ oxidoreductase (EC 1.8.1.2), encoded by NP_417243.1 and NP_417244.1.
- 3 H2O + 4 NADP + Selenide ⇌ 2 H+ + 4 NADPH + Selenite in the cytosol. Hydrogen selenide:NADP+ oxidoreductase (EC 1.8.1.2), encoded by NP_417243.1 and NP_417244.1.
- ATP + Selenate → PPi + H+ + Adenylylselenate in the cytosol. ATP:selenate adenylyltransferase (EC 2.7.7.4), encoded by NP_417231.1 and NP_417232.1.

Genes: NP_417231.1, NP_417232.1, NP_417243.1, NP_417244.1

Subsystem: assimilatory sulfate reduction III